One subsystem of AGORA2 Pseudomonas putida H8234, a genome-scale metabolic model of Pseudomonas putida H8234, version 2.01: 10 reactions and 13 genes.
Reactions are grouped by the subsystem they have in other AGORA2 strains.

1. 2-Oxo-2,5-dihydrofuran-5-acetate delta3-delat2-isomerase, EC 5.3.3.4
   Muconolactone <-> 5-Oxo-4,5-dihydrofuran-2-acetate  (cytoplasm)
   Genes: L483_RS18895

2. 3-oxoadipate enol-lactone hydrolase, EC 3.1.1.24
   5-Oxo-4,5-dihydrofuran-2-acetate + H2O -> 3-Oxoadipate + H+  (cytoplasm)
   Genes: L483_RS26040

3. protocatechuate 3,4-dioxygenase, EC 1.13.11.3
   Protocatechuate + O2 -> 3-Carboxy-cis,cis-muconate + 2 H+  (cytoplasm)
   Genes: L483_RS27240 or L483_RS27245

4. 2-Carboxy-2,5-dihydro-5-oxofuran-2-acetate lyase (decyclizing), EC 5.5.1.2
   2-Carboxy-2,5-dihydro-5-oxofuran-2-acetate <-> 3-Carboxy-cis,cis-muconate + H+  (cytoplasm)
   Genes: L483_RS26045

5. benzoate 1,2-dioxygenase, EC 1.14.12.10
   benzoate + H+ + NADH + O2 -> cis-1,2-dihydroxycyclohexa-3,5-diene-1-carboxylate + NAD+  (cytoplasm)
   Genes: L483_RS17295 or L483_RS17300

6. 1,2-dihydrodihydroxybenzoate dehydrogenase, EC 1.3.1.25
   cis-1,2-dihydroxycyclohexa-3,5-diene-1-carboxylate + NAD+ -> Catechol + CO2 + H+ + NADH  (cytoplasm)
   Genes: L483_RS17285

7. catechol 1,2-dioxygenase, EC 1.13.11.1
   Catechol + O2 -> cis,cis-Muconate + H+  (cytoplasm)
   Genes: L483_RS17275 or L483_RS18890

8. muconate cycloisomerase, EC 5.5.1.1
   cis,cis-Muconate + H+ <-> mucolactone  (cytoplasm)
   Genes: L483_RS18900

9. Benzoate 1,2-dioxygenase, NADP, EC 1.14.12.10
   benzoate + H+ + NADPH + O2 -> cis-1,2-dihydroxycyclohexa-3,5-diene-1-carboxylate + NADP+  (cytoplasm)
   Genes: L483_RS17295 or L483_RS17300

10. 4-carboxymuconolactone decarboxylase, EC 4.1.1.44
   2-Carboxy-2,5-dihydro-5-oxofuran-2-acetate + H+ -> 5-Oxo-4,5-dihydrofuran-2-acetate + CO2  (cytoplasm)
   Genes: L483_RS18750 or L483_RS26035

Subsystem: Benzoate degradation